chlorpyrifos degradation in Diaphorobacter nitroreducens
Subsystem of Diaphorobacter-nitroreducens (paromita98/RECONSTRUCTION-OF-GENOME-SCALE-METABOLIC-MODEL), a genome-scale metabolic model of Diaphorobacter nitroreducens. It holds 3 reactions.

1. rxn03721, EC 3.1.8.1
   H2O + DNTP <-> H+ + PNP + DETP  (cytosol)
   KEGG R05421; MetaNetX MNXR109569

2. rxn03837, EC 3.1.8.1
   H2O + Paraoxon <-> H+ + PNP + Diethylphosphoric acid  (cytosol)
   KEGG R05548; MetaNetX MNXR109675

3. rxn11584, EC 3.1.8.1
   H2O + Aryl dialkyl phosphate <-> H+ + Phenol + Dialkyl phosphate  (cytosol)
   KEGG R03979; MetaNetX MNXR108565